Pathway: Metabolic pathways - Clostridium botulinum F Langeland (part 4 of 5)
KEGG pathway cbf01100
Organism: Clostridium botulinum F Langeland (Prokaryotes > Bacteria > Clostridia > Clostridium)
Projected from a reference pathway through KEGG orthologs, so not all of it need apply to this organism.

[Further reactions]
  D-Ribose 5-phosphate + D-Glyceraldehyde 3-phosphate + L-Glutamine <=> Pyridoxal phosphate. D-Ribose 5-phosphate + D-Glyceraldehyde 3-phosphate + L-Glutamine <=> Pyridoxal phosphate + L-Glutamate + 3 H2O + Orthophosphate (R10089, EC 4.3.3.6). Catalysed by pyridoxal 5'-phosphate synthase pdxS subunit: CLI_2850.
  2-Oxoadipate <=> Glutaryl-CoA. 2-Oxoadipate + CoA + NAD+ <=> Glutaryl-CoA + CO2 + NADH + H+ (R01933, EC 1.2.1.-). Catalysed by dihydrolipoyl dehydrogenase: lpdA, acoL.
  Malonyl-[acyl-carrier protein] + Hexadecanoyl-[acp] <=> 3-Oxostearoyl-[acp]. Hexadecanoyl-[acp] + Malonyl-[acyl-carrier protein] <=> 3-Oxostearoyl-[acp] + Acyl-carrier protein + CO2 (R07762, EC 2.3.1.179). Catalysed by 3-oxoacyl-[acyl-carrier-protein] synthase II: fabF.
  3-Oxostearoyl-[acp] <=> (3R)-3-Hydroxyoctadecanoyl-[acyl-carrier protein]. 3-Oxostearoyl-[acp] + NADPH + H+ <=> (3R)-3-Hydroxyoctadecanoyl-[acyl-carrier protein] + NADP+ (R07763, EC 1.1.1.100). Catalysed by 3-oxoacyl-[acyl-carrier protein] reductase: fabG-1, fabG.
  (3R)-3-Hydroxyoctadecanoyl-[acyl-carrier protein] <=> (2E)-Octadecenoyl-[acp]. (3R)-3-Hydroxyoctadecanoyl-[acyl-carrier protein] <=> (2E)-Octadecenoyl-[acp] + H2O (R07764, EC 2.3.1.-, 4.2.1.-). Catalysed by 3-hydroxyacyl-[acyl-carrier-protein] dehydratase: fabZ.
  (2E)-Octadecenoyl-[acp] <=> Octadecanoyl-[acyl-carrier protein]. (2E)-Octadecenoyl-[acp] + NADH + H+ <=> Octadecanoyl-[acyl-carrier protein] + NAD+ (R07765, EC 1.3.1.9). Catalysed by enoyl-[acyl-carrier protein] reductase II: CLI_3827.
  Octanoic acid <=> [Lipoyl-carrier protein E2]-N6-octanoyl-L-lysine. ATP + Octanoic acid + Lipoyl-carrier protein E2 <=> [Lipoyl-carrier protein E2]-N6-octanoyl-L-lysine + AMP + Diphosphate (R12429, EC 6.3.1.20). Catalysed by lipoate---protein ligase: CLI_0770, CLI_1712.
  CoA <=> Acyl-carrier protein. CoA + Apo-[acyl-carrier protein] <=> Adenosine 3',5'-bisphosphate + Acyl-carrier protein (R01625, EC 2.7.8.7, 2.7.8.-). Catalysed by holo-[acyl-carrier protein] synthase: acpS (CLI_3585); 4'-phosphopantetheinyl transferase: CLI_2655.
  Butanoyl-CoA <=> Acetoacetyl-CoA. Butanoyl-CoA + Acetoacetate <=> Butanoic acid + Acetoacetyl-CoA (R01365, EC 2.8.3.9). Catalysed by acetate CoA/acetoacetate CoA-transferase alpha subunit: CLI_2897; acetate CoA/acetoacetate CoA-transferase beta subunit: CLI_2898.
  Acetoacetyl-CoA <=> Acetoacetate. Acetoacetyl-CoA + Acetate <=> Acetoacetate + Acetyl-CoA (R01359, EC 2.8.3.8). Catalysed by acetate CoA/acetoacetate CoA-transferase alpha subunit: CLI_2897; acetate CoA/acetoacetate CoA-transferase beta subunit: CLI_2898.
  Acetoacetyl-CoA <=> (S)-3-Hydroxybutanoyl-CoA. (S)-3-Hydroxybutanoyl-CoA + NADP+ <=> Acetoacetyl-CoA + NADPH + H+ (R01976, EC 1.1.1.157). Catalysed by 3-hydroxybutyryl-CoA dehydrogenase: hbd.
  Propanoyl-CoA <=> Propanoyl phosphate. Propanoyl-CoA + Orthophosphate <=> Propanoyl phosphate + CoA (R00921, EC 2.3.1.8). Catalysed by phosphate acetyltransferase: pta; putative phosphotransacetylase: CLI_2150.
  L-Glutamate <=> L-Glutamine. L-Glutamine + H2O <=> L-Glutamate + Ammonia (R00256, EC 3.5.1.2, 6.3.5.5). Catalysed by glutaminase: CLI_2858; carbamoyl-phosphate synthase large subunit: carB; carbamoyl-phosphate synthase small subunit: carA.
  2-Oxoglutaramate <=> 2-Oxoglutarate. 2-Oxoglutaramate + H2O <=> 2-Oxoglutarate + Ammonia (R00269, EC 3.5.1.3). Catalysed by omega-amidase: CLI_1816.
  L-Glutamate <=> D-Glutamate (R00260, EC 5.1.1.3). Catalysed by glutamate racemase: murI (CLI_3784).
  2-Oxoglutarate <=> L-Glutamate. 2 L-Glutamate + NADP+ <=> L-Glutamine + 2-Oxoglutarate + NADPH + H+ (R00114, EC 1.4.1.13). Catalysed by glutamate synthase (NADPH) small chain: gltA-1, gltA-2.
  2-Oxoglutarate <=> L-Glutamate. L-Glutamate + NAD+ + H2O <=> 2-Oxoglutarate + Ammonia + NADH + H+ (R00243, EC 1.4.1.2). Catalysed by glutamate dehydrogenase: gluD (CLI_1806).
  (4R)-4-Hydroxy-2-oxoglutarate <=> L-erythro-4-Hydroxyglutamate. L-erythro-4-Hydroxyglutamate + 2-Oxoglutarate <=> (4R)-4-Hydroxy-2-oxoglutarate + L-Glutamate (R05052, EC 2.6.1.1). Catalysed by aspartate aminotransferase: aspB-1, aspB-3; aspartate aminotransferase: CLI_1096.
  Pyridoxine <=> Pyridoxine phosphate. ATP + Pyridoxine <=> ADP + Pyridoxine phosphate (R01909, EC 2.7.1.35). Catalysed by pyridoxine kinase: pdxK (CLI_1486).
  Glycine <=> L-Threonine. L-Threonine <=> Glycine + Acetaldehyde (R00751, EC 4.1.2.48). Catalysed by threonine aldolase: CLI_2282.
  Ammonia <=> Hydroxylamine. Ammonia + NAD+ + H2O <=> Hydroxylamine + NADH + H+ (R00143, EC 1.7.99.1). Catalysed by hydroxylamine reductase: CLI_2842.
  Ammonia <=> Carbamoyl phosphate. ATP + Ammonia + HCO3- <=> ADP + Carbamoyl phosphate + H2O (R00150, EC 2.7.2.2). Catalysed by carbamate kinase: arcC (CLI_2657).
  Acetaldehyde <=> Acetate. Acetaldehyde + NAD+ + H2O <=> Acetate + NADH + H+ (R00710, EC 1.2.1.3). Catalysed by aldehyde dehydrogenase (NAD+): CLI_1188.
  (S)-Lactate <=> (R)-Lactate (R01450, EC 5.1.2.1). Catalysed by lactate racemase: CLI_1088, CLI_1809, CLI_2085.
  Pyruvate <=> Acetyl-CoA. Acetyl-CoA + Formate <=> CoA + Pyruvate (R00212, EC 2.3.1.54). Catalysed by formate C-acetyltransferase: pfl (CLI_3354).
  Pyruvate <=> (S)-Lactate. (S)-Lactate + NAD+ <=> Pyruvate + NADH + H+ (R00703, EC 1.1.1.27). Catalysed by L-lactate dehydrogenase: ldh (CLI_1599).
  Pyruvate <=> (R)-Lactate. (R)-Lactate + NAD+ <=> Pyruvate + NADH + H+ (R00704, EC 1.1.1.28). Catalysed by D-lactate dehydrogenase: ldhA-1 (CLI_3453).
  Pyruvate <=> L-Cysteine. L-Cysteine + H2O <=> Hydrogen sulfide + Pyruvate + Ammonia (R00782, EC 4.4.1.13). Catalysed by cysteine-S-conjugate beta-lyase: metC; cysteine-S-conjugate beta-lyase: CLI_1497, CLI_2030.
  L-Cystine <=> Thiocysteine. L-Cystine + H2O <=> Pyruvate + Ammonia + Thiocysteine (R02408, EC 4.4.1.13). Catalysed by cysteine-S-conjugate beta-lyase: metC; cysteine-S-conjugate beta-lyase: CLI_1497, CLI_2030.
  L-Cysteate <=> 3-Sulfopyruvate. L-Cysteate + 2-Oxoglutarate <=> 3-Sulfopyruvate + L-Glutamate (R02433, EC 2.6.1.1). Catalysed by aspartate aminotransferase: aspB-1, aspB-3; aspartate aminotransferase: CLI_1096.
  D-Alanine <=> D-Alanyl-D-alanine. ATP + 2 D-Alanine <=> ADP + Orthophosphate + D-Alanyl-D-alanine (R01150, EC 6.3.2.4). Catalysed by D-alanine-D-alanine ligase: ddlB (CLI_0538).
  Pyruvate <=> Mercaptopyruvate. Mercaptopyruvate + Thioredoxin <=> Hydrogen sulfide + Pyruvate + Thioredoxin disulfide (R03105, EC 2.8.1.2). Catalysed by thiosulfate/3-mercaptopyruvate sulfurtransferase: CLI_0878, CLI_2679.
  3-Sulfinylpyruvate <=> 3-Sulfino-L-alanine. 3-Sulfino-L-alanine + 2-Oxoglutarate <=> 3-Sulfinylpyruvate + L-Glutamate (R02619, EC 2.6.1.1). Catalysed by aspartate aminotransferase: aspB-1, aspB-3; aspartate aminotransferase: CLI_1096.
  3-Sulfino-L-alanine <=> Sulfur dioxide. 3-Sulfino-L-alanine <=> L-Alanine + Sulfur dioxide (R00863, EC 4.1.1.12). Catalysed by aspartate 4-decarboxylase: aspD (CLI_1247).
  L-Cysteine + [Enzyme]-cysteine <=> [Enzyme]-S-sulfanylcysteine. [Enzyme]-cysteine + L-Cysteine <=> [Enzyme]-S-sulfanylcysteine + L-Alanine (R07460, EC 2.8.1.7). Catalysed by cysteine desulfurase: iscS-1 (CLI_1264), iscS-2 (CLI_2631).
  3-Sulfino-L-alanine <=> Hypotaurine. 3-Sulfino-L-alanine <=> Hypotaurine + CO2 (R02466, EC 4.1.1.15). Catalysed by glutamate decarboxylase: CLI_1981.
  Taurine <=> L-Cysteate. L-Cysteate <=> Taurine + CO2 (R01682, EC 4.1.1.15). Catalysed by glutamate decarboxylase: CLI_1981.
  Pyruvate <=> (R)-Lactate. (R)-Lactate + 2 NAD+ + 2 Reduced ferredoxin <=> Pyruvate + 2 NADH + 2 Oxidized ferredoxin (R13049, EC 1.1.1.436). Catalysed by lactate dehydrogenase (NAD+,ferredoxin) subunit LctD: CLI_1091; lactate dehydrogenase (NAD+,ferredoxin) subunit LctC: CLI_1090; lactate dehydrogenase (NAD+,ferredoxin) subunit LctB: CLI_1089.
  Pyruvate <=> (S)-Lactate. (S)-Lactate + 2 NAD+ + 2 Reduced ferredoxin <=> Pyruvate + 2 NADH + 2 Oxidized ferredoxin (R13050, EC 1.1.1.436). Catalysed by lactate dehydrogenase (NAD+,ferredoxin) subunit LctD: CLI_1091; lactate dehydrogenase (NAD+,ferredoxin) subunit LctC: CLI_1090; lactate dehydrogenase (NAD+,ferredoxin) subunit LctB: CLI_1089.
  Mercaptopyruvate <=> L-Cysteine. L-Cysteine + 2-Oxoglutarate <=> Mercaptopyruvate + Glutamate (R00896, EC 2.6.1.1). Catalysed by aspartate aminotransferase: aspB-1, aspB-3; aspartate aminotransferase: CLI_1096.
  Phosphoenolpyruvate <=> Pyruvate. Nucleoside triphosphate + Pyruvate <=> NDP + Phosphoenolpyruvate (R02320, EC 2.7.1.40). Catalysed by pyruvate kinase: pykA.
  Oxaloacetate <=> L-Aspartate. L-Aspartate + H2O + Oxygen <=> Oxaloacetate + Ammonia + Hydrogen peroxide (R00357, EC 1.4.3.16). Catalysed by L-aspartate oxidase: nadB.
  L-Threonine <=> L-Threonine O-3-phosphate. L-Threonine + ATP <=> L-Threonine O-3-phosphate + ADP (R06531, EC 2.7.1.177). Catalysed by L-threonine kinase: CLI_1043.
  L-Threonine O-3-phosphate <=> D-1-Aminopropan-2-ol O-phosphate. L-Threonine O-3-phosphate <=> D-1-Aminopropan-2-ol O-phosphate + CO2 (R06530, EC 4.1.1.81). Catalysed by threonine-phosphate decarboxylase: CLI_1002.
  2-Oxoglutarate <=> Succinyl-CoA. 2-Oxoglutarate + CoA + NAD+ <=> Succinyl-CoA + CO2 + NADH + H+ (R08549, EC 1.2.1.105). Catalysed by dihydrolipoyl dehydrogenase: lpdA, acoL.
  D-Glutamate <=> D-Glutamine. D-Glutamine + H2O <=> D-Glutamate + Ammonia (R01579, EC 3.5.1.2). Catalysed by glutaminase: CLI_2858.
  2-Methylpropanoyl-CoA <=> 2-Methylprop-2-enoyl-CoA. 2-Methylpropanoyl-CoA + Acceptor <=> 2-Methylprop-2-enoyl-CoA + Reduced acceptor (R02661, EC 1.3.8.1). Catalysed by butyryl-CoA dehydrogenase: bcd.
  (S)-Methylmalonate semialdehyde <=> Methylmalonate. (S)-Methylmalonate semialdehyde + NAD+ + H2O <=> Methylmalonate + NADH + H+ (R03869, EC 1.2.1.3). Catalysed by aldehyde dehydrogenase (NAD+): CLI_1188.
  L-Phenylalanine <=> N-Acetyl-L-phenylalanine. Acetyl-CoA + L-Phenylalanine <=> CoA + N-Acetyl-L-phenylalanine (R00693, EC 2.3.1.53). Catalysed by L-phenylalanine/L-methionine N-acetyltransferase: CLI_3229.
  GTP <=> Guanosine 3'-diphosphate 5'-triphosphate. ATP + GTP <=> AMP + Guanosine 3'-diphosphate 5'-triphosphate (R00429, EC 2.7.6.5). Catalysed by GTP diphosphokinase / guanosine-3',5'-bis(diphosphate) 3'-diphosphatase: relA (CLI_3118); GTP pyrophosphokinase: CLI_0247.
  Guanosine 3',5'-bis(diphosphate) <=> GDP. Guanosine 3',5'-bis(diphosphate) + H2O <=> GDP + Diphosphate (R00336, EC 3.1.7.2). Catalysed by GTP diphosphokinase / guanosine-3',5'-bis(diphosphate) 3'-diphosphatase: relA.
  GDP <=> GTP. GTP + Pyruvate <=> GDP + Phosphoenolpyruvate (R00430, EC 2.7.1.40). Catalysed by pyruvate kinase: pykA.
  GTP <=> 3',5'-Cyclic GMP. GTP <=> 3',5'-Cyclic GMP + Diphosphate (R00434, EC 4.6.1.1). Catalysed by adenylate cyclase, class 2: CLI_0256.
  Guanine <=> GMP. GMP + Diphosphate <=> Guanine + 5-Phospho-alpha-D-ribose 1-diphosphate (R01229, EC 2.4.2.22, 2.4.2.8). Catalysed by hypoxanthine phosphoribosyltransferase: hpt-1 (CLI_3140), hpt-2 (CLI_3734); xanthine phosphoribosyltransferase: xpt-1 (CLI_0387), xpt-2 (CLI_1225).
  Xanthine <=> Xanthosine 5'-phosphate. Xanthosine 5'-phosphate + Diphosphate <=> Xanthine + 5-Phospho-alpha-D-ribose 1-diphosphate (R02142, EC 2.4.2.22, 2.4.2.8). Catalysed by hypoxanthine phosphoribosyltransferase: hpt-1, hpt-2; xanthine phosphoribosyltransferase: xpt-1, xpt-2.
  Xanthosine 5'-phosphate <=> Xanthosine. Xanthosine 5'-phosphate + H2O <=> Xanthosine + Orthophosphate (R02719, EC 3.1.3.5). Catalysed by 5'/3'-nucleotidase: surE.
  Xanthosine <=> Xanthine. Xanthosine + Orthophosphate <=> Xanthine + alpha-D-Ribose 1-phosphate (R02297, EC 2.4.2.1). Catalysed by purine-nucleoside phosphorylase: punA; purine/pyrimidine-nucleoside phosphorylase: CLI_3320.
  dGTP <=> dGMP. dGTP + H2O <=> dGMP + Diphosphate (R01855, EC 3.6.1.-). Catalysed by XTP/dITP diphosphohydrolase: CLI_3432.
  dGTP <=> Deoxyguanosine. dGTP + H2O <=> Deoxyguanosine + Triphosphate (R01856, EC 3.1.5.1). Catalysed by dGTPase: CLI_2992.
  Deoxyguanosine <=> dGMP. dGMP + H2O <=> Deoxyguanosine + Orthophosphate (R01968, EC 3.1.3.5). Catalysed by 5'/3'-nucleotidase: surE.
  Deoxyguanosine <=> Guanine. Deoxyguanosine + Orthophosphate <=> Guanine + 2-Deoxy-D-ribose 1-phosphate (R01969, EC 2.4.2.1). Catalysed by purine-nucleoside phosphorylase: punA.
  GTP <=> dGTP. GTP + Formate <=> dGTP + CO2 + H2O (R11633, EC 1.1.98.6). Catalysed by ribonucleoside-triphosphate reductase (formate): nrdD (CLI_0149).
  Folinic acid <=> 5,10-Methenyltetrahydrofolate. ATP + Folinic acid + H+ <=> ADP + Orthophosphate + 5,10-Methenyltetrahydrofolate (R02301, EC 6.3.3.2). Catalysed by 5-formyltetrahydrofolate cyclo-ligase: CLI_2670.
  Tetrahydrofolate <=> 10-Formyltetrahydrofolate. L-Methionyl-tRNA + 10-Formyltetrahydrofolate <=> Tetrahydrofolate + N-Formylmethionyl-tRNA (R03940, EC 2.1.2.9). Catalysed by methionyl-tRNA formyltransferase: fmt (CLI_2570).
  Tetrahydrofolate <=> 5,10-Methenyltetrahydrofolate. 5'-Phosphoribosylglycinamide + 5,10-Methenyltetrahydrofolate + H2O <=> 5'-Phosphoribosyl-N-formylglycinamide + Tetrahydrofolate (R04326, EC 2.1.2.2). Catalysed by phosphoribosylglycinamide formyltransferase 1: purN.
  L-Methionine <=> Methanethiol. O-Acetyl-L-homoserine + Methanethiol <=> L-Methionine + Acetate (R00651, EC 2.5.1.49). Catalysed by O-acetylhomoserine (thiol)-lyase: CLI_1940.
  Thiosulfate <=> Sulfite. Thiosulfate + Cyanide ion <=> Sulfite + Thiocyanate (R01931, EC 2.8.1.1). Catalysed by thiosulfate/3-mercaptopyruvate sulfurtransferase: CLI_0878, CLI_2679; thiosulfate sulfurtransferase: CLI_1221.
  Adenosine <=> Adenine. Adenosine + Orthophosphate <=> Adenine + alpha-D-Ribose 1-phosphate (R01561, EC 2.4.2.1). Catalysed by purine-nucleoside phosphorylase: punA; purine-nucleoside/S-methyl-5'-thioadenosine phosphorylase / adenosine deaminase: CLI_2591; purine/pyrimidine-nucleoside phosphorylase: CLI_3320.
  AMP <=> Adenine. AMP + Diphosphate <=> Adenine + 5-Phospho-alpha-D-ribose 1-diphosphate (R00190, EC 2.4.2.7). Catalysed by adenine phosphoribosyltransferase: CLI_2072, apt (CLI_3119).
  ATP <=> 3',5'-Cyclic AMP. ATP <=> 3',5'-Cyclic AMP + Diphosphate (R00089, EC 4.6.1.1). Catalysed by adenylate cyclase, class 2: CLI_0256.
  dATP <=> dADP. dATP + Pyruvate <=> dADP + Phosphoenolpyruvate (R01138, EC 2.7.1.40). Catalysed by pyruvate kinase: pykA.
  dADP <=> dAMP. ATP + dAMP <=> ADP + dADP (R01547, EC 2.7.4.3). Catalysed by adenylate kinase: adk.
  dAMP <=> Deoxyadenosine. dAMP + H2O <=> Deoxyadenosine + Orthophosphate (R02088, EC 3.1.3.5). Catalysed by 5'/3'-nucleotidase: surE.
  Deoxyadenosine <=> Deoxyinosine. Deoxyadenosine + H2O <=> Deoxyinosine + Ammonia (R02556, EC 3.5.4.4). Catalysed by adenosine deaminase: add.
  Deoxyadenosine <=> Adenine. Deoxyadenosine + Orthophosphate <=> Adenine + 2-Deoxy-D-ribose 1-phosphate (R02557, EC 2.4.2.1). Catalysed by purine-nucleoside phosphorylase: punA.
  ATP <=> dATP. ATP + Formate <=> dATP + CO2 + H2O (R11634, EC 1.1.98.6). Catalysed by ribonucleoside-triphosphate reductase (formate): nrdD.
  Sulfite <=> Hydrogen sulfide. Sulfite + 3 NADH + 3 H+ <=> Hydrogen sulfide + 3 NAD+ + 3 H2O (R10146). Catalysed by anaerobic sulfite reductase subunit C: arsC; anaerobic sulfite reductase subunit A: asrA; anaerobic sulfite reductase subunit B: asrB.
  L-Methionine <=> Methanethiol. L-Methionine + H2O <=> Methanethiol + Ammonia + 2-Oxobutanoate (R00654, EC 4.4.1.11). Catalysed by methionine-gamma-lyase: megL (CLI_0043).
  L-Methionine <=> L-Methionine S-oxide. L-Methionine + Thioredoxin disulfide + H2O <=> L-Methionine S-oxide + Thioredoxin (R02025, EC 1.8.4.14). Catalysed by L-methionine (R)-S-oxide reductase: CLI_2964.
  Cob(I)yrinate a,c diamide <=> Adenosyl cobyrinate a,c diamide. Cob(I)yrinate a,c diamide + ATP <=> Adenosyl cobyrinate a,c diamide + Triphosphate (R05220, EC 2.5.1.17). Catalysed by cob(I)alamin adenosyltransferase: cobO.
  1-(5'-Phosphoribosyl)-5-amino-4-imidazolecarboxamide <=> 5-Amino-4-imidazolecarboxyamide. 1-(5'-Phosphoribosyl)-5-amino-4-imidazolecarboxamide + Diphosphate <=> 5-Amino-4-imidazolecarboxyamide + 5-Phospho-alpha-D-ribose 1-diphosphate (R04378, EC 2.4.2.7). Catalysed by adenine phosphoribosyltransferase: CLI_2072, apt.
  Hypoxanthine <=> Adenine. Adenine + H2O <=> Hypoxanthine + Ammonia (R01244, EC 3.5.4.2). Catalysed by adenine deaminase: ade (CLI_0367).
  Hypoxanthine <=> Deoxyinosine. Deoxyinosine + Orthophosphate <=> Hypoxanthine + 2-Deoxy-D-ribose 1-phosphate (R02748, EC 2.4.2.1). Catalysed by purine-nucleoside phosphorylase: punA.
  IMP <=> Hypoxanthine. IMP + Diphosphate <=> Hypoxanthine + 5-Phospho-alpha-D-ribose 1-diphosphate (R01132, EC 2.4.2.8). Catalysed by hypoxanthine phosphoribosyltransferase: hpt-1, hpt-2.
  Dimethylallyl diphosphate <=> tRNA containing 6-isopentenyladenosine. Dimethylallyl diphosphate + tRNA adenine <=> Diphosphate + tRNA containing 6-isopentenyladenosine (R01122, EC 2.5.1.75). Catalysed by tRNA dimethylallyltransferase: miaA (CLI_1793).
  2-Oxobutanoate <=> Propanoyl-CoA. 2-Oxobutanoate + CoA <=> Propanoyl-CoA + Formate (R06987, EC 2.3.1.54). Catalysed by formate C-acetyltransferase: pfl.
  D-Fructose 1-phosphate <=> Glycerone phosphate. D-Fructose 1-phosphate <=> Glycerone phosphate + D-Glyceraldehyde (R02568, EC 4.1.2.13). Catalysed by fructose-bisphosphate aldolase, class II: fba.
  D-Fructose 1-phosphate <=> D-Fructose 1,6-bisphosphate. ATP + D-Fructose 1-phosphate <=> ADP + D-Fructose 1,6-bisphosphate (R13203, EC 2.7.1.56). Catalysed by 1-phosphofructokinase: fruK (CLI_1758).
  D-Fructose <=> D-Fructose 1-phosphate. Protein N(pi)-phospho-L-histidine + D-Fructose <=> Protein histidine + D-Fructose 1-phosphate (R03232, EC 2.7.1.202). Catalysed by fructose PTS system EIIBC or EIIC component: CLI_2058.
  beta-D-Glucose <=> beta-D-Glucose 6-phosphate. ATP + beta-D-Glucose <=> ADP + beta-D-Glucose 6-phosphate (R01600, EC 2.7.1.2). Catalysed by glucokinase: CLI_1683.
  alpha-D-Glucose 6-phosphate <=> alpha-D-Glucose. Protein N(pi)-phospho-L-histidine + D-Glucose <=> Protein histidine + alpha-D-Glucose 6-phosphate (R02738, EC 2.7.1.199). Catalysed by sugar PTS system EIIA component: CLI_0344, CLI_0352, CLI_0363; maltose/glucose PTS system EIICB component: CLI_0341, CLI_0361; glucose PTS system EIICBA or EIICB component: ptsG (CLI_1421), CLI_2804.
  CTP <=> CMP. CTP + H2O <=> CMP + Diphosphate (R00515, EC 3.6.1.-). Catalysed by nucleoside triphosphate pyrophosphatase: maf (CLI_3058).
  CMP <=> Cytidine. CMP + H2O <=> Cytidine + Orthophosphate (R00511, EC 3.1.3.5). Catalysed by 5'/3'-nucleotidase: surE.
  Cytidine <=> Uridine. Cytidine + H2O <=> Uridine + Ammonia (R01878, EC 3.5.4.5). Catalysed by cytidine deaminase: CLI_0326, cdd (CLI_2999).
  Uracil <=> Cytosine. Cytosine + H2O <=> Uracil + Ammonia (R00974, EC 3.5.4.1). Catalysed by cytosine/creatinine deaminase: codA (CLI_2125).
  Uracil <=> Pseudouridine 5'-phosphate. Uracil + D-Ribose 5-phosphate <=> Pseudouridine 5'-phosphate + H2O (R01055, EC 4.2.1.70). Catalysed by pseudouridylate synthase: CLI_1251.
  Cytidine <=> Cytosine. Cytidine + Orthophosphate <=> Cytosine + alpha-D-Ribose 1-phosphate (R02296, EC 2.4.2.2). Catalysed by pyrimidine-nucleoside phosphorylase: pdp; purine/pyrimidine-nucleoside phosphorylase: CLI_3320.
  CMP <=> Cytidine. ATP + Cytidine <=> ADP + CMP (R00513, EC 2.7.1.48). Catalysed by uridine kinase: CLI_0261, udk (CLI_2617).
  CMP <=> Cytidine. UTP + Cytidine <=> UDP + CMP (R00516). Catalysed by uridine kinase: CLI_0261, udk.
  CMP <=> Cytidine. GTP + Cytidine <=> GDP + CMP (R00517, EC 2.7.1.48). Catalysed by uridine kinase: CLI_0261, udk.
  CMP <=> Cytidine. dATP + Cytidine <=> dADP + CMP (R01548). Catalysed by uridine kinase: CLI_0261, udk.
  CMP <=> Cytidine. dGTP + Cytidine <=> dGDP + CMP (R02091). Catalysed by uridine kinase: CLI_0261, udk.
  CMP <=> Cytidine. dCTP + Cytidine <=> dCDP + CMP (R02371). Catalysed by uridine kinase: CLI_0261, udk.
  CMP <=> Cytidine. dUTP + Cytidine <=> dUDP + CMP (R02372). Catalysed by uridine kinase: CLI_0261, udk.
  CDP <=> CMP. ATP + CMP <=> ADP + CDP (R00512, EC 2.7.4.25). Catalysed by CMP/dCMP kinase: cmk (CLI_1803).
  dUDP <=> dUMP. ATP + dUMP <=> ADP + dUDP (R02098, EC 2.7.4.9). Catalysed by dTMP kinase: CLI_0111.
  dUMP <=> dCMP. dCMP + H2O <=> dUMP + Ammonia (R01663, EC 3.5.4.12). Catalysed by dCMP deaminase: CLI_0201.
  dUTP <=> UTP. UTP + Formate <=> dUTP + CO2 + H2O (R11635, EC 1.1.98.6). Catalysed by ribonucleoside-triphosphate reductase (formate): nrdD.
  CTP <=> dCTP. CTP + Formate <=> dCTP + CO2 + H2O (R11636, EC 1.1.98.6). Catalysed by ribonucleoside-triphosphate reductase (formate): nrdD.
  5-Aminopentanoate <=> D-Proline (R02825, EC 1.21.4.1). Catalysed by D-proline reductase (dithiol) PrdA: prdA (CLI_2522), CLI_2539, CLI_3802; D-proline reductase (dithiol) PrdB: CLI_2520, prdB-1 (CLI_2537), prdB-2 (CLI_3800).
  L-Serine <=> Dehydroalanine. L-Serine <=> Dehydroalanine + H2O (R00590, EC 4.3.1.17). Catalysed by L-serine dehydratase: sdhB, sdhA.
  L-Serine <=> 5,10-Methylenetetrahydromethanopterin. L-Serine + 5,6,7,8-Tetrahydromethanopterin <=> 5,10-Methylenetetrahydromethanopterin + Glycine + H2O (R09099, EC 2.1.2.1). Catalysed by glycine hydroxymethyltransferase: glyA.
  Chitin <=> N-Acetyl-D-glucosamine. Chitin + H2O <=> N-Acetyl-D-glucosamine + Chitin (R01206, EC 3.2.1.14). Catalysed by chitinase: CLI_0818, CLI_1149, CLI_1172, CLI_2882.
  Chitin <=> Chitobiose. Chitin + H2O <=> Chitobiose + Chitin (R02334, EC 3.2.1.14). Catalysed by chitinase: CLI_0818, CLI_1149, CLI_1172, CLI_2882.
  Uroporphyrinogen I <=> Coproporphyrinogen I. Uroporphyrinogen I <=> Coproporphyrinogen I + 4 CO2 (R04972, EC 4.1.1.37). Catalysed by uroporphyrinogen decarboxylase: CLI_2293.
  Hydroxyproline <=> L-1-Pyrroline-3-hydroxy-5-carboxylate. Hydroxyproline + NAD+ <=> L-1-Pyrroline-3-hydroxy-5-carboxylate + NADH + H+ (R03291, EC 1.5.1.2). Catalysed by pyrroline-5-carboxylate reductase: proC.
  Hydroxyproline <=> L-1-Pyrroline-3-hydroxy-5-carboxylate. Hydroxyproline + NADP+ <=> L-1-Pyrroline-3-hydroxy-5-carboxylate + NADPH + H+ (R03293, EC 1.5.1.2). Catalysed by pyrroline-5-carboxylate reductase: proC.
  Hydroxyproline <=> (S)-1-Pyrroline-5-carboxylate. Hydroxyproline <=> (S)-1-Pyrroline-5-carboxylate + H2O (R11819, EC 4.2.1.172). Catalysed by trans-4-hydroxy-L-proline dehydratase: CLI_3322.
  L-Proline <=> D-Proline (R01255, EC 5.1.1.4). Catalysed by proline racemase: CLI_2533.
  alpha-D-Ribose 1-phosphate <=> D-Ribose 5-phosphate (R01057, EC 5.4.2.2). Catalysed by phosphoglucomutase: CLI_3174, CLI_3864.
  UMP <=> UTP. UTP + H2O <=> UMP + Diphosphate (R00662, EC 3.6.1.-). Catalysed by nucleoside triphosphate pyrophosphatase: maf.
  UMP <=> Uridine. UMP + H2O <=> Uridine + Orthophosphate (R00963, EC 3.1.3.5). Catalysed by 5'/3'-nucleotidase: surE.
  UMP <=> Uracil. UMP + Diphosphate <=> Uracil + 5-Phospho-alpha-D-ribose 1-diphosphate (R00966, EC 2.4.2.9). Catalysed by uracil phosphoribosyltransferase: upp (CLI_0200); pyrimidine operon attenuation protein / uracil phosphoribosyltransferase: pyrR-1 (CLI_1561), pyrR-2 (CLI_2870).
  UMP <=> Uridine. UTP + Uridine <=> UDP + UMP (R00967). Catalysed by uridine kinase: CLI_0261, udk.
  UMP <=> Uridine. GTP + Uridine <=> GDP + UMP (R00968, EC 2.7.1.48). Catalysed by uridine kinase: CLI_0261, udk.
  UMP <=> Uridine. ITP + Uridine <=> IDP + UMP (R00970). Catalysed by uridine kinase: CLI_0261, udk.
  UMP <=> Uridine. dGTP + Uridine <=> dGDP + UMP (R01880). Catalysed by uridine kinase: CLI_0261, udk.
  UMP <=> Uridine. dTTP + Uridine <=> dTDP + UMP (R02097). Catalysed by uridine kinase: CLI_0261, udk.
  UMP <=> Uridine. dCTP + Uridine <=> dCDP + UMP (R02327). Catalysed by uridine kinase: CLI_0261, udk.
  UMP <=> Uridine. dUTP + Uridine <=> dUDP + UMP (R02332). Catalysed by uridine kinase: CLI_0261, udk.
  Thiamin diphosphate <=> Thiamin monophosphate. Thiamin diphosphate + H2O <=> Thiamin monophosphate + Orthophosphate (R00615, EC 3.6.1.15, 3.6.1.-). Catalysed by nucleoside-triphosphatase: CLI_2950; ribosome biogenesis GTPase / thiamine phosphate phosphatase: rsgA.
  Thiamin diphosphate <=> Thiamin triphosphate. Thiamin diphosphate + ADP <=> Thiamin triphosphate + AMP (R11319, EC 2.7.4.3). Catalysed by adenylate kinase: adk.
  1-Phosphatidyl-D-myo-inositol <=> Inositol 1-phosphate. 1-Phosphatidyl-D-myo-inositol + H2O <=> Inositol 1-phosphate + 1,2-Diacyl-sn-glycerol (R03332, EC 3.1.4.3). Catalysed by phospholipase C: CLI_2699.
  meso-2,6-Diaminoheptanedioate <=> UDP-N-acetylmuramoyl-L-alanyl-gamma-D-glutamyl-meso-2,6-diaminopimelate. ATP + UDP-N-acetylmuramoyl-L-alanyl-D-glutamate + meso-2,6-Diaminoheptanedioate <=> ADP + Orthophosphate + UDP-N-acetylmuramoyl-L-alanyl-gamma-D-glutamyl-meso-2,6-diaminopimelate (R02788, EC 6.3.2.13). Catalysed by UDP-N-acetylmuramoyl-L-alanyl-D-glutamate--2,6-diaminopimelate ligase: murE (CLI_1541).
  UDP-N-acetylmuramoyl-L-alanyl-gamma-D-glutamyl-meso-2,6-diaminopimelate <=> UDP-N-acetylmuramoyl-L-alanyl-D-glutamyl-6-carboxy-L-lysyl-D-alanyl-D-alanine. ATP + UDP-N-acetylmuramoyl-L-alanyl-gamma-D-glutamyl-meso-2,6-diaminopimelate + D-Alanyl-D-alanine <=> ADP + Orthophosphate + UDP-N-acetylmuramoyl-L-alanyl-D-glutamyl-6-carboxy-L-lysyl-D-alanyl-D-alanine (R04617, EC 6.3.2.10). Catalysed by UDP-N-acetylmuramoyl-tripeptide--D-alanyl-D-alanine ligase: murF (CLI_1542).
  UDP-N-acetylmuramoyl-L-alanyl-D-glutamyl-6-carboxy-L-lysyl-D-alanyl-D-alanine <=> Undecaprenyl-diphospho-N-acetylmuramoyl-L-alanyl-D-glutamyl-meso-2,6-diaminopimeloyl-D-alanyl-D-alanine. UDP-N-acetylmuramoyl-L-alanyl-D-glutamyl-6-carboxy-L-lysyl-D-alanyl-D-alanine + di-trans,poly-cis-Undecaprenyl phosphate <=> UMP + Undecaprenyl-diphospho-N-acetylmuramoyl-L-alanyl-D-glutamyl-meso-2,6-diaminopimeloyl-D-alanyl-D-alanine (R05630, EC 2.7.8.13). Catalysed by phospho-N-acetylmuramoyl-pentapeptide-transferase: mraY-1 (CLI_0965), mraY-2 (CLI_1543).
  Undecaprenyl-diphospho-N-acetylmuramoyl-L-alanyl-D-glutamyl-meso-2,6-diaminopimeloyl-D-alanyl-D-alanine <=> Undecaprenyl-diphospho-N-acetylmuramoyl-(N-acetylglucosamine)-L-alanyl-D-glutamyl-meso-2,6-diaminopimeloyl-D-alanyl-D-alanine. Undecaprenyl-diphospho-N-acetylmuramoyl-L-alanyl-D-glutamyl-meso-2,6-diaminopimeloyl-D-alanyl-D-alanine + UDP-N-acetyl-alpha-D-glucosamine <=> Undecaprenyl-diphospho-N-acetylmuramoyl-(N-acetylglucosamine)-L-alanyl-D-glutamyl-meso-2,6-diaminopimeloyl-D-alanyl-D-alanine + UDP (R05032, EC 2.4.1.227). Catalysed by UDP-N-acetylglucosamine--N-acetylmuramyl-(pentapeptide) pyrophosphoryl-undecaprenol N-acetylglucosamine transferase: murG (CLI_2811).
  Sucrose <=> D-Glucose + D-Fructose. Sucrose + H2O <=> D-Fructose + D-Glucose (R00801, EC 3.2.1.20). Catalysed by alpha-glucosidase: CLI_1684.
  alpha,alpha'-Trehalose 6-phosphate <=> D-Glucose. H2O + alpha,alpha'-Trehalose 6-phosphate <=> D-Glucose + D-Glucose 6-phosphate (R00837, EC 3.2.1.122, 3.2.1.93). Catalysed by trehalose-6-phosphate hydrolase: treC (CLI_2054); maltose-6'-phosphate glucosidase: glvA-2 (CLI_0351), glvA-3 (CLI_0362).
  D-Glucuronolactone <=> D-Glucarate. D-Glucuronolactone + NAD+ + 2 H2O <=> D-Glucarate + NADH + H+ (R02957, EC 1.2.1.3). Catalysed by aldehyde dehydrogenase (NAD+): CLI_1188.
  Indole-3-acetaldehyde <=> Indole-3-acetate. Indole-3-acetaldehyde + NAD+ + H2O <=> Indole-3-acetate + NADH + H+ (R02678, EC 1.2.1.3). Catalysed by aldehyde dehydrogenase (NAD+): CLI_1188.
  Nicotinate D-ribonucleotide <=> Nicotinate. Nicotinate D-ribonucleotide + Diphosphate + ADP + Orthophosphate <=> Nicotinate + 5-Phospho-alpha-D-ribose 1-diphosphate + ATP + H2O + H+ (R01724, EC 6.3.4.21). Catalysed by nicotinate phosphoribosyltransferase: pncB (CLI_1508).
  Nicotinate <=> Nicotinamide. Nicotinamide + H2O <=> Nicotinate + Ammonia (R01268, EC 3.5.1.19). Catalysed by nicotinamidase/pyrazinamidase: CLI_1220.
  Nicotinate D-ribonucleotide <=> Deamino-NAD+. Deamino-NAD+ + H2O <=> AMP + Nicotinate D-ribonucleotide (R03004, EC 3.6.1.22). Catalysed by NAD+ diphosphatase: CLI_0053.
  Nicotinate D-ribonucleotide <=> Nicotinate D-ribonucleoside. Nicotinate D-ribonucleotide + H2O <=> Nicotinate D-ribonucleoside + Orthophosphate (R03346, EC 3.1.3.5). Catalysed by 5'/3'-nucleotidase: surE.
  Nicotinate D-ribonucleoside <=> Nicotinate. Nicotinate D-ribonucleoside + Orthophosphate <=> Nicotinate + alpha-D-Ribose 1-phosphate + H+ (R02295, EC 2.4.2.1). Catalysed by purine-nucleoside phosphorylase: punA.
  NAD+ <=> NADP+. ATP + NAD+ <=> ADP + NADP+ (R00104, EC 2.7.1.23). Catalysed by NAD+ kinase: ppnK (CLI_1943).
  NAD+ <=> Nicotinamide. NAD+ + Histone N6-acetyl-L-lysine + H2O <=> Nicotinamide + Histone-L-lysine + O-Acetyl-ADP-ribose + H+ (R10633, EC 2.3.1.286). Catalysed by NAD-dependent protein deacetylase/lipoamidase: CLI_0103.
  NAD+ <=> Nicotinamide. NAD+ + Protein N6-acetyl-L-lysine + H2O <=> Nicotinamide + Protein lysine + O-Acetyl-ADP-ribose + H+ (R10634, EC 2.3.1.286). Catalysed by NAD-dependent protein deacetylase/lipoamidase: CLI_0103.
  dGDP <=> dGTP. dGTP + Pyruvate <=> dGDP + Phosphoenolpyruvate (R01858, EC 2.7.1.40). Catalysed by pyruvate kinase: pykA.
  dGDP <=> dGMP. ATP + dGMP <=> ADP + dGDP (R02090, EC 2.7.4.8). Catalysed by guanylate kinase: gmk.
  dCDP <=> dCMP. ATP + dCMP <=> ADP + dCDP (R01665, EC 2.7.4.25). Catalysed by CMP/dCMP kinase: cmk.
  L-Alanine <=> L-Aspartate. L-Aspartate <=> L-Alanine + CO2 (R00397, EC 4.1.1.12). Catalysed by aspartate 4-decarboxylase: aspD.
  L-Alanine <=> D-Alanine (R00401, EC 5.1.1.1). Catalysed by alanine racemase: alr-1 (CLI_1734), alr-2 (CLI_3582).
  Formate <=> Oxalate. Oxalate <=> Formate + CO2 (R00522, EC 4.1.1.2). Catalysed by oxalate decarboxylase: oxdD (CLI_0942).
  L-Citrulline <=> L-Arginine. L-Arginine + H2O <=> L-Citrulline + Ammonia (R00552, EC 3.5.3.6). Catalysed by arginine deiminase: arcA-1 (CLI_0122), arcA-2 (CLI_1668).
  Pyridoxamine phosphate <=> Pyridoxamine. ATP + Pyridoxamine <=> ADP + Pyridoxamine phosphate (R02493, EC 2.7.1.35). Catalysed by pyridoxine kinase: pdxK.
  O-Phospho-L-serine <=> L-Cysteine. O-Phospho-L-serine + Hydrogen sulfide <=> L-Cysteine + Orthophosphate (R07274, EC 2.5.1.47). Catalysed by cysteine synthase: cysK-1, CLI_0813, cysK-2.
  Thiamine <=> 5-(2-Hydroxyethyl)-4-methylthiazole. Thiamine + Pyridine <=> Heteropyrithiamine + 5-(2-Hydroxyethyl)-4-methylthiazole (R02863, EC 2.5.1.2). Catalysed by thiamine pyridinylase: CLI_0856.
  Tryptamine <=> Indole-3-acetaldehyde. Tryptamine + H2O + Oxygen <=> Indole-3-acetaldehyde + Ammonia + Hydrogen peroxide (R02173, EC 1.4.3.4). Catalysed by monoamine oxidase: CLI_1280.
  Thymine <=> Thymidine. Thymidine + Orthophosphate <=> Thymine + 2-Deoxy-D-ribose 1-phosphate (R01570, EC 2.4.2.2). Catalysed by pyrimidine-nucleoside phosphorylase: pdp; purine/pyrimidine-nucleoside phosphorylase: CLI_3320.
  Thymidine <=> dTMP. ATP + Thymidine <=> ADP + dTMP (R01567, EC 2.7.1.21). Catalysed by thymidine kinase: tdk (CLI_0191).
  dTTP <=> dTMP. dTTP + H2O <=> dTMP + Diphosphate (R11323, EC 3.6.1.-). Catalysed by nucleoside triphosphate pyrophosphatase: maf.
  Thymidine <=> dTMP. dTMP + H2O <=> Thymidine + Orthophosphate (R01569, EC 3.1.3.5). Catalysed by 5'/3'-nucleotidase: surE.
  7,8-Diaminononanoate <=> 8-Amino-7-(carboxyamino)nonanoate. 7,8-Diaminononanoate + CO2 <=> 8-Amino-7-(carboxyamino)nonanoate (R12933, EC 6.3.3.3). Catalysed by dethiobiotin synthetase: bioD.
  Biotin <=> Biotinyl-5'-AMP. ATP + Biotin <=> Diphosphate + Biotinyl-5'-AMP (R01074, EC 6.3.4.15). Catalysed by BirA family transcriptional regulator, biotin operon repressor / biotin---[acetyl-CoA-carboxylase] ligase: birA (CLI_1205).
  Biotinyl-5'-AMP <=> Holo-[carboxylase]. Biotinyl-5'-AMP + Apo-[carboxylase] <=> AMP + Holo-[carboxylase] (R05145, EC 6.3.4.15). Catalysed by BirA family transcriptional regulator, biotin operon repressor / biotin---[acetyl-CoA-carboxylase] ligase: birA.
  HCO3- <=> CO2. HCO3- + H+ <=> CO2 + H2O (R10092, EC 4.2.1.1). Catalysed by carbonic anhydrase: CLI_1565.
  Maltose <=> D-Glucose. Maltose + H2O <=> 2 D-Glucose (R00028, EC 3.2.1.20). Catalysed by alpha-glucosidase: CLI_1684.
  Tyramine <=> 4-Hydroxyphenylacetaldehyde. Tyramine + H2O + Oxygen <=> 4-Hydroxyphenylacetaldehyde + Ammonia + Hydrogen peroxide (R02382, EC 1.4.3.4). Catalysed by monoamine oxidase: CLI_1280.
  N-Acylsphingosine <=> Glucosylceramide. Glucosylceramide + H2O <=> D-Glucose + N-Acylsphingosine (R01498, EC 3.2.1.45). Catalysed by glucosylceramidase: CLI_1283.
